AGORA2 Lactobacillus paracasei subsp tolerans Lpl14: Purine synthesis
Organism: Lactobacillus paracasei subsp tolerans Lpl14
11 reactions and 15 genes.
Reactions are grouped by the subsystem they have in other AGORA2 strains.

1. adenylsuccinate lyase, EC 4.3.2.2
   N6-(1,2-Dicarboxyethyl)-AMP <-> AMP + Fumarate  (cytoplasm)
   Genes: LPL14_RS05680 or WP_003566506.1 or WP_003566506.1 or LPL14_RS05680
   Rhea 16856; KEGG R01083; MetaNetX MNXR95493

2. adenylosuccinate lyase, EC 4.3.2.2
   (S)-2-[5-Amino-1-(5-phospho-D-ribosyl)imidazole-4-carboxamido]succinate <-> 5-Amino-1-(5-Phospho-D-ribosyl)imidazole-4-carboxamide + Fumarate  (cytoplasm)
   Genes: LPL14_RS05680 or WP_003566506.1 or WP_003566506.1 or LPL14_RS05680
   MetaNetX MNXR95494

3. Phosphoribosylaminoimidazolecarboxamide Formyltransferase, EC 2.1.2.3
   10-Formyltetrahydrofolate + 5-Amino-1-(5-Phospho-D-ribosyl)imidazole-4-carboxamide <-> 5-Formamido-1-(5-phospho-D-ribosyl)imidazole-4-carboxamide + 5,6,7,8-Tetrahydrofolate  (cytoplasm)
   Genes: 1256229.3.986_12.peg
   Rhea 22195; KEGG R04560; MetaNetX MNXR95639

4. IMP Cyclohydrolase, EC 2.1.2.3, 3.5.4.10
   H2O + IMP <-> 5-Formamido-1-(5-phospho-D-ribosyl)imidazole-4-carboxamide  (cytoplasm)
   Genes: 1256229.3.986_12.peg
   Rhea 18448; KEGG R01127; MetaNetX MNXR100783

5. Glutamine Phosphoribosyldiphosphate Amidotransferase, EC 2.4.2.14
   L-glutamine + H2O + 5-Phospho-alpha-D-ribose 1-diphosphate -> L-glutamate + Diphosphate + 5-Phospho-beta-D-ribosylamine  (cytoplasm)
   Genes: 1256229.3.982.peg
   Rhea 14908; KEGG R01072; MetaNetX MNXR100287

6. phosphoribosylglycinamide synthetase, EC 6.3.4.13
   ATP + Glycine + 5-Phospho-beta-D-ribosylamine -> ADP + N1-(5-Phospho-D-ribosyl)glycinamide + H+ + phosphate  (cytoplasm)
   Genes: 1256229.3.987.peg
   MetaNetX MNXR69784

7. phosphoribosylglycinamide formyltransferase, irreversible, EC 2.1.2.2
   10-Formyltetrahydrofolate + N1-(5-Phospho-D-ribosyl)glycinamide -> N2-Formyl-N1-(5-phospho-D-ribosyl)glycinamide + H+ + 5,6,7,8-Tetrahydrofolate  (cytoplasm)
   Genes: 1256229.3.984_3.peg or 1256229.3.985_3.peg
   MetaNetX MNXR2551

8. Phosphoribosylformylglycinamidine Synthase, EC 6.3.5.3
   ATP + N2-Formyl-N1-(5-phospho-D-ribosyl)glycinamide + L-glutamine + H2O -> ADP + 2-(Formamido)-N1-(5-phospho-D-ribosyl)acetamidine + L-glutamate + H+ + phosphate  (cytoplasm)
   Genes: 1256229.3.979_7.peg or 1256229.3.980_6.peg or 1256229.3.981_5.peg
   MetaNetX MNXR103165

9. phosphoribosylaminoimidazole synthase, EC 6.3.3.1
   ATP + 2-(Formamido)-N1-(5-phospho-D-ribosyl)acetamidine -> ADP + 5-amino-1-(5-phospho-D-ribosyl)imidazole + 2 H+ + phosphate  (cytoplasm)
   Genes: 1256229.3.983_8.peg
   MetaNetX MNXR103157

10. Phosphoribosylaminoimidazole carboxylase, EC 4.1.1.21
   5-amino-1-(5-phospho-D-ribosyl)imidazole + ATP + Bicarbonate -> 5-amino-1-(5-phospho-D-ribosyl)imidazole-4-carboxylate + ADP + H+ + phosphate  (cytoplasm)
   Genes: 1256229.3.1851_9.peg or 1256229.3.976_22.peg or 1256229.3.977_15.peg
   MetaNetX MNXR79878

11. phosphoribosylaminoimidazolesuccinocarboxamide synthase, EC 6.3.2.6
   5-amino-1-(5-phospho-D-ribosyl)imidazole-4-carboxylate + L-aspartate + ATP -> (S)-2-[5-Amino-1-(5-phospho-D-ribosyl)imidazole-4-carboxamido]succinate + ADP + H+ + phosphate  (cytoplasm)
   Genes: 1256229.3.978_10.peg
   MetaNetX MNXR103158

Genes: LPL14_RS05680, WP_003566506.1, 1256229.3.986_12.peg, 1256229.3.1851_9.peg, 1256229.3.976_22.peg, 1256229.3.977_15.peg, 1256229.3.984_3.peg, 1256229.3.985_3.peg, 1256229.3.982.peg, 1256229.3.987.peg, 1256229.3.983_8.peg, 1256229.3.978_10.peg, 1256229.3.979_7.peg, 1256229.3.980_6.peg, 1256229.3.981_5.peg